# Cardiolipin Biosynthesis CL(a-13:0/i-14:0/a-21:0/i-20:0) (SMP0045984, PW046890)

Organism: Homo sapiens
Category: Disease

## Summary
Cardiolipin (CL) is an important component of the inner mitochondrial membrane where it constitutes about 20% of the total lipid composition. It is essential for the optimal function of numerous enzymes that are involved in mitochondrial energy metabolism. (Wikipedia) Cardiolipin biosynthesis occurs mainly in the mitochondria, but there also exists an alternative synthesis route for CDP-diacylglycerol that takes place in the endoplasmic reticulum. This second route may supplement this pathway. All membrane-localized enzymes are coloured dark green in the image. First, dihydroxyacetone phosphate (or glycerone phosphate) from glycolysis is used by the cytosolic enzyme glycerol-3-phosphate dehydrogenase [NAD(+)] to synthesize sn-glycerol 3-phosphate. Second, the mitochondrial outer membrane enzyme glycerol-3-phosphate acyltransferase esterifies an acyl-group to the sn-1 position of sn-glycerol 3-phosphate to form 1-acyl-sn-glycerol 3-phosphate (lysophosphatidic acid or LPA). Third, the enzyme 1-acyl-sn-glycerol-3-phosphate acyltransferase converts LPA into phosphatidic acid (PA or 1,2-diacyl-sn-glycerol 3-phosphate) by esterifying an acyl-group to the sn-2 position of the glycerol backbone. PA is then transferred to the inner mitochondrial membrane to continue cardiolipin synthesis. Fourth, magnesium-dependent phosphatidate cytidylyltransferase catalyzes the conversion of PA into CDP-diacylglycerol. Fifth, CDP-diacylglycerol--glycerol-3-phosphate 3-phosphatidyltransferase synthesizes phosphatidylglycerophosphate (PGP). Sixth, phosphatidylglycerophosphatase and protein-tyrosine phosphatase dephosphorylates PGP to form phosphatidylglycerol (PG). Last, cardiolipin synthase catalyzes the synthesis of cardiolipin by transferring a phosphatidyl group from a second CDP-diacylglycerol to PG. It requires a divalent metal cation cofactor. Newly synthesized cardiolipins undergo remodeling, a process carried out by the enzyme tafazzin. A mutated tafazzin gene disrupts this post-synthetic remodeling and causes Barth syndrome (BTHS), an X-linked human disease (PMID: 16973164). BTHS patients seem to lack acyl specificity and consequently, many potential cardiolipin species can exist (PMID: 16226238).

## Steps
1. NADH + Dihydroxyacetone phosphate + Hydrogen Ion => NAD + Glycerol 3-phosphate; catalyst: Glycerol-3-phosphate dehydrogenase [NAD(+)], cytoplasmic (GPD1)
2. Anteisotridecanoyl-CoA + Glycerol 3-phosphate => Coenzyme A + LPA(a-13:0/0:0); catalyst: Glycerol-3-phosphate acyltransferase 1, mitochondrial (GPAM)
3. LPA(a-13:0/0:0) + Isotetradecanoyl-CoA => Coenzyme A + PA(a-13:0/i-14:0); catalyst: 1-acyl-sn-glycerol-3-phosphate acyltransferase epsilon (AGPAT5)
4. Cytidine triphosphate + PA(a-13:0/i-14:0) => CDP-DG(a-13:0/i-14:0) + Pyrophosphate; catalyst: Phosphatidate cytidylyltransferase 2 (CDS2); EC 2.7.7.41
5. CDP-DG(a-13:0/i-14:0) + Glycerol 3-phosphate => Cytidine monophosphate + PGP(a-13:0/i-14:0); catalyst: CDP-diacylglycerol--glycerol-3-phosphate 3-phosphatidyltransferase, mitochondrial (PGS1); EC 2.7.8.5
6. Water + PGP(a-13:0/i-14:0) => PG(a-13:0/i-14:0) + Phosphate; catalyst: Phosphatidylglycerophosphatase and protein-tyrosine phosphatase 1 (PTPMT1)
7. CDP-DG(a-21:0/i-20:0) + PG(a-13:0/i-14:0) => Cytidine monophosphate + CL(a-13:0/i-14:0/a-21:0/i-20:0); catalyst: Cardiolipin synthase (CRLS1)

## Linked pathways
Glycolysis via Dihydroxyacetone phosphate

## Proteins
Phosphatidate cytidylyltransferase 2 (CDS2, O95674); Cardiolipin synthase (CRLS1, Q9UJA2); CDP-diacylglycerol--glycerol-3-phosphate 3-phosphatidyltransferase, mitochondrial (PGS1, Q32NB8); Glycerol-3-phosphate acyltransferase 1, mitochondrial (GPAM, Q9HCL2); Glycerol-3-phosphate dehydrogenase [NAD(+)], cytoplasmic (GPD1, P21695); Phosphatidylglycerophosphatase and protein-tyrosine phosphatase 1 (PTPMT1, Q8WUK0); 1-acyl-sn-glycerol-3-phosphate acyltransferase epsilon (AGPAT5, Q9NUQ2)

## Metabolites
Anteisotridecanoyl-CoA; CDP-DG(a-13:0/i-14:0); CDP-DG(a-21:0/i-20:0); CL(a-13:0/i-14:0/a-21:0/i-20:0); Coenzyme A; Cytidine monophosphate; Cytidine triphosphate; Dihydroxyacetone phosphate; Glycerol 3-phosphate; Hydrogen Ion; Isotetradecanoyl-CoA; LPA(a-13:0/0:0); NAD; NADH; PA(a-13:0/i-14:0); PG(a-13:0/i-14:0); PGP(a-13:0/i-14:0); Phosphate; Pyrophosphate; Water

## References
PMID 16678169, PMID 21173190, PMID 22409430, PMID 18238778, PMID 16460752, PMID 24549054, PMID 7772607, PMID 14702039, PMID 17974005